Path2Models BMID000000142634: Pentose and glucuronate interconversions
Organism: Lactobacillus johnsonii DPC 6026
2 reactions and 2 genes.
The model assigns no subsystems; reactions are grouped by the KEGG pathway of their KEGG reaction, so a group may be only a fragment of its pathway. Arrows are two-way because the pipeline did not curate directions.

1. D-Ribulose-5-phosphate 3-epimerase (MNXR4653_i), EC 5.1.3.1
   D-xylulose 5-phosphate(2-) <-> D-ribulose 5-phosphate(2-)  (intracellular)
   Genes: LJP_0685
   KEGG R01529

2. UTP:alpha-D-glucose-1-phosphate uridylyltransferase (MNXR37123_i), EC 2.7.7.9
   H(+) + diphosphate(3-) + UDP-D-glucose(2-) <-> H(+) + UTP (3-) + alpha-D-glucose 1-phosphate(2-)  (intracellular)
   Genes: LJP_0628
   KEGG R00289